Lactobacillus helveticus strain LMG 22464 (Tjmoutinho/Lactobacillus): Anthocyanin biosynthesis
Organism: Lactobacillus helveticus
6 reactions and 2 genes.
The model file names no subsystems; reactions are grouped by the subsystem or pathway that their identifiers have in BiGG, VMH, KEGG or MetaCyc, so a group may be only a fragment of its pathway.

1. hydroxycinnamoyl-CoA:anthocyanidin 3,5-diglucoside 5-O-glucoside-6'''-O-hydroxycinnamoyltransferase, EC 2.3.1.153
   4-Coumaroyl-CoA + Pelargonin ⇌ CoA + Pelargonidin 3-O-beta-D-glucoside 5-O-(6-coumaroyl-beta-D-glucoside)  (cytosol)
   Genes: 1587__SBML_DOT SBML_DOT__peg_._578

2. hydroxycinnamoyl-CoA:anthocyanidin 3,5-diglucoside 5-O-glucoside-6'''-O-hydroxycinnamoyltransferase, EC 2.3.1.153
   Caffeoyl-CoA + Cyanin ⇌ CoA + Cyanidin 3-glucoside 5-caffeoylglucoside  (cytosol)
   Genes: 1587__SBML_DOT SBML_DOT__peg_._578

3. hydroxycinnamoyl-CoA:anthocyanidin 3,5-diglucoside 5-O-glucoside-6'''-O-hydroxycinnamoyltransferase, EC 2.3.1.153
   Caffeoyl-CoA + Delphin ⇌ CoA + Delphinidin 3-glucoside 5-caffoyl-glucoside  (cytosol)
   Genes: 1587__SBML_DOT SBML_DOT__peg_._578

4. hydroxycinnamoyl-CoA:anthocyanidin 3,5-diglucoside 5-O-glucoside-6'''-O-hydroxycinnamoyltransferase, EC 2.3.1.153
   4-Coumaroyl-CoA + Delphin ⇌ CoA + Delphinidin 3-O-beta-D-glucoside 5-O-(6-coumaroyl-beta-D-glucoside)  (cytosol)
   Genes: 1587__SBML_DOT SBML_DOT__peg_._578

5. hydroxycinnamoyl-CoA:anthocyanidin 3,5-diglucoside 5-O-glucoside-6'''-O-hydroxycinnamoyltransferase, EC 2.3.1.153
   Caffeoyl-CoA + Pelargonin ⇌ CoA + Pelargonidin 3-glucoside 5-caffeoylglucoside  (cytosol)
   Genes: 1587__SBML_DOT SBML_DOT__peg_._578

6. hydroxycinnamoyl-CoA:anthocyanidin 3,5-diglucoside 5-O-glucoside-6'''-O-hydroxycinnamoyltransferase, EC 2.3.1.153
   4-Coumaroyl-CoA + Cyanin ⇌ CoA + Cyanidin 3-O-beta-D-glucoside 5-O-(6-coumaroyl-beta-D-glucoside)  (cytosol)
   Genes: 1587__SBML_DOT SBML_DOT__peg_._578